One subsystem of blankName (saracardoso/Metabolic_Models), a genome-scale metabolic model of Homo sapiens: 4034 reactions and 586 genes (part 20 of 21).

3790. Transport of 15(S)-HEPE, Diffusion
   15(S)-HEPE [extracellular] => 15(S)-HEPE [cytosol]
   Evidence: PMID 17494091, 17164132, 8593700 Closed in the default model.

3791. Transport of 14, 15-DIHETE, Active Transport
   14,15-DiHETE [cytosol] + ATP [cytosol] + H2O [cytosol] => ADP [cytosol] + H+ [cytosol] + Pi [cytosol] + 14,15-DiHETE [extracellular]
   Evidence: PMID 24653705, 9831619, 5555776, 23104810

3792. Transport of 14, 15-DIHETE, Diffusion
   14,15-DiHETE [extracellular] => 14,15-DiHETE [cytosol]
   Evidence: PMID 17494091, 17164132, 8593700 Closed in the default model.

3793. Malonate Transport, Antiport with Chloride
   chloride [extracellular] + malonate [cytosol] => chloride [cytosol] + malonate [extracellular]
   Evidence: PMID 3627105 Closed in the default model.

3794. Transport of L-Cysteate, Taurine Transport System
   chloride [extracellular] + 2 Na+ [extracellular] + L-cysteate [extracellular] => chloride [cytosol] + L-cysteate [cytosol] + 2 Na+ [cytosol]
   Evidence: PMID 4716833 Closed in the default model.

3795. Transport of L-Cysteate, Diffusion
   L-cysteate [cytosol] => L-cysteate [mitochondria]

3796. Secretion of P-Cresol Sulfate
   P-Cresol Sulfate [cytosol] => P-Cresol Sulfate [extracellular]
   Evidence: PMID 21343587 Closed in the default model.

3797. Uptake of P-Cresol Sulfate
   P-Cresol Sulfate [extracellular] => P-Cresol Sulfate [cytosol]
   Evidence: PMID 21343587 Closed in the default model.

3798. 3-Hydroxycinnamic Acid Uptake
   3-Hydroxycinnamic Acid [extracellular] => 3-Hydroxycinnamic Acid [cytosol]
   Evidence: PMID 12904817 Closed in the default model.

3799. 3-Hydroxycinanmic Acid Secretion
   3-Hydroxycinnamic Acid [cytosol] => 3-Hydroxycinnamic Acid [extracellular]
   Evidence: PMID 12904817 Closed in the default model.

3800. 3-Hydroxyphenylpropionic Acid Uptake
   3-Hydroxyphenylpropionic Acid (3-Hppa) [extracellular] => 3-Hydroxyphenylpropionic Acid (3-Hppa) [cytosol]
   Evidence: PMID 12904817, 12663291 Closed in the default model.

3801. 3-Hydroxyphenylpropionic Acid Secretion
   3-Hydroxyphenylpropionic Acid (3-Hppa) [cytosol] => 3-Hydroxyphenylpropionic Acid (3-Hppa) [extracellular]
   Evidence: PMID 12904817, 12663291 Closed in the default model.

3802. Transport of L-Normetanephrine
   normetanephrine [extracellular] => normetanephrine [cytosol]
   Evidence: PMID 24870542 Closed in the default model.

3803. L-Normetanephrine Seceretion via Secretory Vesicle (ATP Driven)
   2 ATP [cytosol] + 2 H2O [cytosol] + 3 normetanephrine [cytosol] => 2 ADP [cytosol] + 2 H+ [cytosol] + 2 Pi [cytosol] + 3 normetanephrine [extracellular]
   Evidence: PMID 21749716

3804. N-Acetylneuraminate Proton Symport, EC 3.1.4.12
   H+ [extracellular] + N-acetylneuraminate [extracellular] => H+ [cytosol] + N-acetylneuraminate [cytosol]
   Evidence: PMID 21749716 Closed in the default model.

3805. N-Acetylneuraminate Export
   N-acetylneuraminate [cytosol] => N-acetylneuraminate [extracellular]
   Evidence: PMID 25901891

3806. Transport of 1-Phosphatidyl-1D-Myo-Inositol
   PI pool [cytosol] => PI pool [extracellular]
   Evidence: PMID 8145081 Closed in the default model.

3807. Transport of 1-Phosphatidyl-1D-Myo-Inositol, Vescicular, EC 3.6.3.44, 3.6.3.1
   PI pool [extracellular] => PI pool [cytosol]
   Evidence: PMID 10856719

3808. Transport of 1-Palmitoylglycerophosphoinositol
   1-Palmitoylglycerophosphoinositol [cytosol] => 1-Palmitoylglycerophosphoinositol [extracellular]
   Evidence: PMID 8145081 Closed in the default model.

3809. Transport of 1-Palmitoylglycerophosphoinositol, Vescicular
   1-Palmitoylglycerophosphoinositol [extracellular] => 1-Palmitoylglycerophosphoinositol [cytosol]
   Evidence: PMID 10856719 Closed in the default model.

3810. Transport of 1-Arachidonoylglycerophosphoinositol
   1-Arachidonoylglycerophosphoinositol [cytosol] => 1-Arachidonoylglycerophosphoinositol [extracellular]
   Evidence: PMID 8145081 Closed in the default model.

3811. Transport of 1-Arachidonoylglycerophosphoinositol, Vescicular
   1-Arachidonoylglycerophosphoinositol [extracellular] => 1-Arachidonoylglycerophosphoinositol [cytosol]
   Evidence: PMID 10856719 Closed in the default model.

3812. Transport of 1-Stearoylglycerophosphoinositol
   1-Stearoylglycerophosphoinositol [cytosol] => 1-Stearoylglycerophosphoinositol [extracellular]
   Evidence: PMID 8145081 Closed in the default model.

3813. Transport of 1-Stearoylglycerophosphoinositol, Vescicular
   1-Stearoylglycerophosphoinositol [extracellular] => 1-Stearoylglycerophosphoinositol [cytosol]
   Evidence: PMID 10856719 Closed in the default model.

3814. Transport of 1-Docosahexenoylglycerophosphocholine (Delta 4, 7, 10, 13, 16, 19), Sn1-Lpc (22:6), EC 3.6.3.44, 3.6.3.1
   ATP [cytosol] + H2O [cytosol] + 1-Docosahexenoylglycerophosphocholine (Delta 4, 7, 10, 13, 16, 19), Sn1-Lpc (22:6) [cytosol] => ADP [cytosol] + H+ [cytosol] + Pi [cytosol] + 1-Docosahexenoylglycerophosphocholine (Delta 4, 7, 10, 13, 16, 19), Sn1-Lpc (22:6) [extracellular]
   Genes: ABCB4 or ATP8B1 or ATP8B2 or ABCA1 or ATP10A
   Evidence: PMID 9070263, 11355874, 25947375 Closed in the default model.

3815. Transport of 1-Docosahexenoylglycerophosphocholine (Delta 4, 7, 10, 13, 16, 19), Sn1-Lpc (22:6), Vescicular, EC 3.6.3.44, 3.6.3.1
   1-Docosahexenoylglycerophosphocholine (Delta 4, 7, 10, 13, 16, 19), Sn1-Lpc (22:6) [extracellular] => 1-Docosahexenoylglycerophosphocholine (Delta 4, 7, 10, 13, 16, 19), Sn1-Lpc (22:6) [cytosol]
   Evidence: PMID 10856719 Closed in the default model.

3816. Transport of 2-Linoleoylglycerophosphocholine, EC 3.6.3.44, 3.6.3.1
   ATP [cytosol] + H2O [cytosol] + 2-Linoleoylglycerophosphocholine [cytosol] => ADP [cytosol] + H+ [cytosol] + Pi [cytosol] + 2-Linoleoylglycerophosphocholine [extracellular]
   Genes: ABCB4 or ATP8B1 or ATP8B2 or ABCA1 or ATP10A
   Evidence: PMID 9070263, 11355874, 25947375 Closed in the default model.

3817. Transport of 2-Linoleoylglycerophosphocholine, Vescicular
   2-Linoleoylglycerophosphocholine [extracellular] => 2-Linoleoylglycerophosphocholine [cytosol]
   Evidence: PMID 10856719 Closed in the default model.

3818. Transport of 2-Oleoylglycerophosphocholine, EC 3.6.3.44, 3.6.3.1
   ATP [cytosol] + H2O [cytosol] + 2-Oleoylglycerophosphocholine [cytosol] => ADP [cytosol] + H+ [cytosol] + Pi [cytosol] + 2-Oleoylglycerophosphocholine [extracellular]
   Genes: ABCB4 or ATP8B1 or ATP8B2 or ABCA1 or ATP10A
   Evidence: PMID 9070263, 11355874, 25947375 Closed in the default model.

3819. Transport of 2-Oleoylglycerophosphocholine, Vescicular
   2-Oleoylglycerophosphocholine [extracellular] => 2-Oleoylglycerophosphocholine [cytosol]
   Evidence: PMID 10856719 Closed in the default model.

3820. Transport of 2-Stearoylglycerophosphocholine, EC 3.6.3.44, 3.6.3.1
   ATP [cytosol] + H2O [cytosol] + 2-Stearoylglycerophosphocholine [cytosol] => ADP [cytosol] + H+ [cytosol] + Pi [cytosol] + 2-Stearoylglycerophosphocholine [extracellular]
   Genes: ABCB4 or ATP8B1 or ATP8B2 or ABCA1 or ATP10A
   Evidence: PMID 9070263, 11355874, 25947375 Closed in the default model.

3821. Transport of 2-Stearoylglycerophosphocholine, Vescicular
   2-Stearoylglycerophosphocholine [extracellular] => 2-Stearoylglycerophosphocholine [cytosol]
   Evidence: PMID 10856719 Closed in the default model.

3822. Transport of 1-Arachidonoyl-Glycero-3-Phosphocholine, EC 3.6.3.44, 3.6.3.1
   ATP [cytosol] + H2O [cytosol] + 1-Arachidonoyl-Glycero-3-Phosphocholine [cytosol] => ADP [cytosol] + H+ [cytosol] + Pi [cytosol] + 1-Arachidonoyl-Glycero-3-Phosphocholine [extracellular]
   Genes: ABCB4 or ATP8B1 or ATP8B2 or ABCA1 or ATP10A
   Evidence: PMID 9070263, 11355874, 25947375 Closed in the default model.

3823. Transport of 1-Arachidonoyl-Glycero-3-Phosphocholine, Vescicular
   1-Arachidonoyl-Glycero-3-Phosphocholine [extracellular] => 1-Arachidonoyl-Glycero-3-Phosphocholine [cytosol]
   Evidence: PMID 10856719 Closed in the default model.

3824. Transport of 1-Docosahexaenoylglycerophosphocholine, EC 3.6.3.44, 3.6.3.1
   ATP [cytosol] + H2O [cytosol] + 1-Docosahexaenoylglycerophosphocholine [cytosol] => ADP [cytosol] + H+ [cytosol] + Pi [cytosol] + 1-Docosahexaenoylglycerophosphocholine [extracellular]
   Genes: ABCB4 or ATP8B1 or ATP8B2 or ABCA1 or ATP10A
   Evidence: PMID 9070263, 11355874, 25947375 Closed in the default model.

3825. Transport of 1-Docosahexaenoylglycerophosphocholine, Vescicular
   1-Docosahexaenoylglycerophosphocholine [extracellular] => 1-Docosahexaenoylglycerophosphocholine [cytosol]
   Evidence: PMID 10856719 Closed in the default model.

3826. Transport of 1-Eicosadienoylglycerophosphocholine (Delta 11, 14), EC 3.6.3.44, 3.6.3.1
   ATP [cytosol] + H2O [cytosol] + 1-Eicosadienoylglycerophosphocholine (Delta 11,14) [cytosol] => ADP [cytosol] + H+ [cytosol] + Pi [cytosol] + 1-Eicosadienoylglycerophosphocholine (Delta 11,14) [extracellular]
   Genes: ABCB4 or ATP8B1 or ATP8B2 or ABCA1 or ATP10A
   Evidence: PMID 9070263, 11355874, 25947375 Closed in the default model.

3827. Transport of 1-Eicosadienoylglycerophosphocholine (Delta 11, 14), Vescicular
   1-Eicosadienoylglycerophosphocholine (Delta 11,14) [extracellular] => 1-Eicosadienoylglycerophosphocholine (Delta 11,14) [cytosol]
   Evidence: PMID 10856719 Closed in the default model.

3828. Transport of 1-Eicosatrienoylglycerophosphocholine (Delta 11, 14, 17), EC 3.6.3.44, 3.6.3.1
   ATP [cytosol] + H2O [cytosol] + 1-Eicosatrienoylglycerophosphocholine (Delta 11, 14, 17) [cytosol] => ADP [cytosol] + H+ [cytosol] + Pi [cytosol] + 1-Eicosatrienoylglycerophosphocholine (Delta 11, 14, 17) [extracellular]
   Genes: ABCB4 or ATP8B1 or ATP8B2 or ABCA1 or ATP10A
   Evidence: PMID 9070263, 11355874, 25947375 Closed in the default model.

3829. Transport of 1-Eicosatrienoylglycerophosphocholine (Delta 11, 14, 17), Vescicular
   1-Eicosatrienoylglycerophosphocholine (Delta 11, 14, 17) [extracellular] => 1-Eicosatrienoylglycerophosphocholine (Delta 11, 14, 17) [cytosol]
   Evidence: PMID 10856719 Closed in the default model.

3830. Transport of 1-Heptadecanoylglycerophosphocholine, EC 3.6.3.44, 3.6.3.1
   ATP [cytosol] + H2O [cytosol] + 1-Heptadecanoylglycerophosphocholine [cytosol] => ADP [cytosol] + H+ [cytosol] + Pi [cytosol] + 1-Heptadecanoylglycerophosphocholine [extracellular]
   Genes: ABCB4 or ATP8B1 or ATP8B2 or ABCA1 or ATP10A
   Evidence: PMID 9070263, 11355874, 25947375 Closed in the default model.

3831. Transport of 1-Heptadecanoylglycerophosphocholine, Vescicular
   1-Heptadecanoylglycerophosphocholine [extracellular] => 1-Heptadecanoylglycerophosphocholine [cytosol]
   Evidence: PMID 10856719 Closed in the default model.

3832. Transport of 1-Linoleoylglycerophosphocholine (Delta 9, 12), EC 3.6.3.44, 3.6.3.1
   ATP [cytosol] + H2O [cytosol] + 1-Linoleoylglycerophosphocholine (Delta 9,12) [cytosol] => ADP [cytosol] + H+ [cytosol] + Pi [cytosol] + 1-Linoleoylglycerophosphocholine (Delta 9,12) [extracellular]
   Genes: ABCB4 or ATP8B1 or ATP8B2 or ABCA1 or ATP10A
   Evidence: PMID 9070263, 11355874, 25947375 Closed in the default model.

3833. Transport of 1-Linoleoylglycerophosphocholine (Delta 9, 12), Vescicular, EC 3.6.3.44, 3.6.3.1
   1-Linoleoylglycerophosphocholine (Delta 9,12) [extracellular] => 1-Linoleoylglycerophosphocholine (Delta 9,12) [cytosol]
   Evidence: PMID 10856719 Closed in the default model.

3834. Transport of 1-Myristoylglycerophosphocholine, EC 3.6.3.44, 3.6.3.1
   ATP [cytosol] + H2O [cytosol] + 1-Myristoylglycerophosphocholine [cytosol] => ADP [cytosol] + H+ [cytosol] + Pi [cytosol] + 1-Myristoylglycerophosphocholine [extracellular]
   Genes: ABCB4 or ATP8B1 or ATP8B2 or ABCA1 or ATP10A
   Evidence: PMID 9070263, 11355874, 25947375 Closed in the default model.

3835. Transport of 1-Myristoylglycerophosphocholine, Vescicular
   1-Myristoylglycerophosphocholine [extracellular] => 1-Myristoylglycerophosphocholine [cytosol]
   Evidence: PMID 10856719 Closed in the default model.

3836. Transport of 1-Pentadecanoylglycerophosphocholine, Sn1-Lpc (15:0), EC 3.6.3.44, 3.6.3.1
   ATP [cytosol] + H2O [cytosol] + 1-Pentadecanoylglycerophosphocholine, Sn1-Lpc (15:0) [cytosol] => ADP [cytosol] + H+ [cytosol] + Pi [cytosol] + 1-Pentadecanoylglycerophosphocholine, Sn1-Lpc (15:0) [extracellular]
   Genes: ABCB4 or ATP8B1 or ATP8B2 or ABCA1 or ATP10A
   Evidence: PMID 9070263, 11355874, 25947375 Closed in the default model.

3837. Transport of 1-Pentadecanoylglycerophosphocholine, Sn1-Lpc (15:0), Vescicular
   1-Pentadecanoylglycerophosphocholine, Sn1-Lpc (15:0) [extracellular] => 1-Pentadecanoylglycerophosphocholine, Sn1-Lpc (15:0) [cytosol]
   Evidence: PMID 10856719 Closed in the default model.

3838. Transport of 1-Octadeca-Trienoylglycerophosphocholine, Sn1-Lpc (18:3, Delta 9, 12, 15), EC 3.6.3.44, 3.6.3.1
   ATP [cytosol] + H2O [cytosol] + 1-Octadeca-Trienoylglycerophosphocholine, Sn1-Lpc (18:3, Delta 9, 12, 15) [cytosol] => ADP [cytosol] + H+ [cytosol] + Pi [cytosol] + 1-Octadeca-Trienoylglycerophosphocholine, Sn1-Lpc (18:3, Delta 9, 12, 15) [extracellular]
   Genes: ABCB4 or ATP8B1 or ATP8B2 or ABCA1 or ATP10A
   Evidence: PMID 9070263, 11355874, 25947375 Closed in the default model.

3839. Transport of 1-Octadeca-Trienoylglycerophosphocholine, Sn1-Lpc (18:3, Delta 9, 12, 15), Vescicular
   1-Octadeca-Trienoylglycerophosphocholine, Sn1-Lpc (18:3, Delta 9, 12, 15) [extracellular] => 1-Octadeca-Trienoylglycerophosphocholine, Sn1-Lpc (18:3, Delta 9, 12, 15) [cytosol]
   Evidence: PMID 10856719 Closed in the default model.

3840. Transport of 1-Octadeca-Trienoylglycerophosphocholine, Sn1-Lpc (18:3, Delta 6, 9, 12), EC 3.6.3.44, 3.6.3.1
   ATP [cytosol] + H2O [cytosol] + 1-Octadeca-Trienoylglycerophosphocholine, Sn1-Lpc (18:3, Delta 6, 9, 12) [cytosol] => ADP [cytosol] + H+ [cytosol] + Pi [cytosol] + 1-Octadeca-Trienoylglycerophosphocholine, Sn1-Lpc (18:3, Delta 6, 9, 12) [extracellular]
   Genes: ABCB4 or ATP8B1 or ATP8B2 or ABCA1 or ATP10A
   Evidence: PMID 9070263, 11355874, 25947375 Closed in the default model.

3841. Transport of 1-Octadeca-Trienoylglycerophosphocholine, Sn1-Lpc (18:3, Delta 6, 9, 12), Vescicular
   1-Octadeca-Trienoylglycerophosphocholine, Sn1-Lpc (18:3, Delta 6, 9, 12) [extracellular] => 1-Octadeca-Trienoylglycerophosphocholine, Sn1-Lpc (18:3, Delta 6, 9, 12) [cytosol]
   Evidence: PMID 10856719 Closed in the default model.

3842. Transport of 1-NoNADecanoylglycerophosphocholine, Sn1-Lpc (19:0), EC 3.6.3.44, 3.6.3.1
   ATP [cytosol] + H2O [cytosol] + 1-Nonadecanoylglycerophosphocholine, Sn1-Lpc (19:0) [cytosol] => ADP [cytosol] + H+ [cytosol] + Pi [cytosol] + 1-Nonadecanoylglycerophosphocholine, Sn1-Lpc (19:0) [extracellular]
   Genes: ABCB4 or ATP8B1 or ATP8B2 or ABCA1 or ATP10A
   Evidence: PMID 9070263, 11355874, 25947375 Closed in the default model.

3843. Transport of 1-NoNADecanoylglycerophosphocholine, Sn1-Lpc (19:0), Vescicular, EC 3.6.3.44, 3.6.3.1
   1-Nonadecanoylglycerophosphocholine, Sn1-Lpc (19:0) [extracellular] => 1-Nonadecanoylglycerophosphocholine, Sn1-Lpc (19:0) [cytosol]
   Evidence: PMID 10856719 Closed in the default model.

3844. Transport of 1-Eicosenoylglycerophosphocholine (Delta 11) , Sn1-Lpc (20:1), EC 3.6.3.44, 3.6.3.1
   ATP [cytosol] + H2O [cytosol] + 1-Eicosenoylglycerophosphocholine (Delta 11) ,Sn1-Lpc (20:1) [cytosol] => ADP [cytosol] + H+ [cytosol] + Pi [cytosol] + 1-Eicosenoylglycerophosphocholine (Delta 11) ,Sn1-Lpc (20:1) [extracellular]
   Genes: ABCB4 or ATP8B1 or ATP8B2 or ABCA1 or ATP10A
   Evidence: PMID 9070263, 11355874, 25947375 Closed in the default model.

3845. Transport of 1-Eicosenoylglycerophosphocholine (Delta 11) , Sn1-Lpc (20:1), Vescicular, EC 3.6.3.44, 3.6.3.1
   1-Eicosenoylglycerophosphocholine (Delta 11) ,Sn1-Lpc (20:1) [extracellular] => 1-Eicosenoylglycerophosphocholine (Delta 11) ,Sn1-Lpc (20:1) [cytosol]
   Evidence: PMID 10856719 Closed in the default model.

3846. Transport of 1-Dihomo-Linolenoylglycerophosphocholine (20:3, Delta 8, 11, 14), Lysopc A C20:3, EC 3.6.3.44, 3.6.3.1
   ATP [cytosol] + H2O [cytosol] + 1-Dihomo-Linolenoylglycerophosphocholine (20:3, Delta 8, 11, 14), Lysopc A C20:3 [cytosol] => ADP [cytosol] + H+ [cytosol] + Pi [cytosol] + 1-Dihomo-Linolenoylglycerophosphocholine (20:3, Delta 8, 11, 14), Lysopc A C20:3 [extracellular]
   Genes: ABCB4 or ATP8B1 or ATP8B2 or ABCA1 or ATP10A
   Evidence: PMID 9070263, 11355874, 25947375 Closed in the default model.

3847. Transport of 1-Dihomo-Linolenoylglycerophosphocholine (20:3, Delta 8, 11, 14), Lysopc A C20:3, Vescicular, EC 3.6.3.44, 3.6.3.1
   1-Dihomo-Linolenoylglycerophosphocholine (20:3, Delta 8, 11, 14), Lysopc A C20:3 [extracellular] => 1-Dihomo-Linolenoylglycerophosphocholine (20:3, Delta 8, 11, 14), Lysopc A C20:3 [cytosol]
   Evidence: PMID 10856719 Closed in the default model.

3848. Transport of 1-Eicosatetraenoylglycerophosphocholine (Delta 8, 11, 14, 17), Sn1-Lpc (20:4), EC 3.6.3.44, 3.6.3.1
   ATP [cytosol] + H2O [cytosol] + 1-Eicosatetraenoylglycerophosphocholine (Delta 8, 11, 14, 17), Sn1-Lpc (20:4) [cytosol] => ADP [cytosol] + H+ [cytosol] + Pi [cytosol] + 1-Eicosatetraenoylglycerophosphocholine (Delta 8, 11, 14, 17), Sn1-Lpc (20:4) [extracellular]
   Genes: ABCB4 or ATP8B1 or ATP8B2 or ABCA1 or ATP10A
   Evidence: PMID 9070263, 11355874, 25947375 Closed in the default model.

3849. Transport of 1-Eicosatetraenoylglycerophosphocholine (Delta 8, 11, 14, 17), Sn1-Lpc (20:4), Vescicular, EC 3.6.3.44, 3.6.3.1
   1-Eicosatetraenoylglycerophosphocholine (Delta 8, 11, 14, 17), Sn1-Lpc (20:4) [extracellular] => 1-Eicosatetraenoylglycerophosphocholine (Delta 8, 11, 14, 17), Sn1-Lpc (20:4) [cytosol]
   Evidence: PMID 10856719 Closed in the default model.

3850. Transport of 1-Eicosapentenoylglycerophosphocholine (Delta 5, 8, 11, 14, 17), Sn1-Lpc (20:5), EC 3.6.3.44, 3.6.3.1
   ATP [cytosol] + H2O [cytosol] + 1-Eicosapentenoylglycerophosphocholine (Delta 5, 8, 11, 14, 17), Sn1-Lpc (20:5) [cytosol] => ADP [cytosol] + H+ [cytosol] + Pi [cytosol] + 1-Eicosapentenoylglycerophosphocholine (Delta 5, 8, 11, 14, 17), Sn1-Lpc (20:5) [extracellular]
   Genes: ABCB4 or ATP8B1 or ATP8B2 or ABCA1 or ATP10A
   Evidence: PMID 9070263, 11355874, 25947375 Closed in the default model.

3851. Transport of 1-Eicosapentenoylglycerophosphocholine (Delta 5, 8, 11, 14, 17), Sn1-Lpc (20:5), Vescicular, EC 3.6.3.44, 3.6.3.1
   1-Eicosapentenoylglycerophosphocholine (Delta 5, 8, 11, 14, 17), Sn1-Lpc (20:5) [extracellular] => 1-Eicosapentenoylglycerophosphocholine (Delta 5, 8, 11, 14, 17), Sn1-Lpc (20:5) [cytosol]
   Evidence: PMID 10856719 Closed in the default model.

3852. Transport of 1-Docosatetraenoylglycerophosphocholine (Delta 7, 10, 13, 16), Sn1-Lpc (22:4), EC 3.6.3.44, 3.6.3.1
   ATP [cytosol] + H2O [cytosol] + 1-Docosatetraenoylglycerophosphocholine (Delta 7, 10, 13, 16), Sn1-Lpc (22:4) [cytosol] => ADP [cytosol] + H+ [cytosol] + Pi [cytosol] + 1-Docosatetraenoylglycerophosphocholine (Delta 7, 10, 13, 16), Sn1-Lpc (22:4) [extracellular]
   Genes: ABCB4 or ATP8B1 or ATP8B2 or ABCA1 or ATP10A
   Evidence: PMID 9070263, 11355874, 25947375 Closed in the default model.

3853. Transport of 1-Docosatetraenoylglycerophosphocholine (Delta 7, 10, 13, 16), Sn1-Lpc (22:4), Vescicular, EC 3.6.3.44, 3.6.3.1
   1-Docosatetraenoylglycerophosphocholine (Delta 7, 10, 13, 16), Sn1-Lpc (22:4) [extracellular] => 1-Docosatetraenoylglycerophosphocholine (Delta 7, 10, 13, 16), Sn1-Lpc (22:4) [cytosol]
   Evidence: PMID 10856719 Closed in the default model.

3854. Transport of 1-Docosapentenoylglycerophosphocholine (Delta 7, 10, 13, 16, 19), Sn1-Lpc (22:5)-W3, EC 3.6.3.44, 3.6.3.1
   ATP [cytosol] + H2O [cytosol] + 1-Docosapentenoylglycerophosphocholine (Delta 7, 10, 13, 16, 19), Sn1-Lpc (22:5)-W3 [cytosol] => ADP [cytosol] + H+ [cytosol] + Pi [cytosol] + 1-Docosapentenoylglycerophosphocholine (Delta 7, 10, 13, 16, 19), Sn1-Lpc (22:5)-W3 [extracellular]
   Genes: ABCB4 or ATP8B1 or ATP8B2 or ABCA1 or ATP10A
   Evidence: PMID 9070263, 11355874, 25947375 Closed in the default model.

3855. Transport of 1-Docosapentenoylglycerophosphocholine (Delta 7, 10, 13, 16, 19), Sn1-Lpc (22:5)-W3, Vescicular, EC 3.6.3.44, 3.6.3.1
   1-Docosapentenoylglycerophosphocholine (Delta 7, 10, 13, 16, 19), Sn1-Lpc (22:5)-W3 [extracellular] => 1-Docosapentenoylglycerophosphocholine (Delta 7, 10, 13, 16, 19), Sn1-Lpc (22:5)-W3 [cytosol]
   Evidence: PMID 10856719 Closed in the default model.

3856. Transport of 1-Docosapentenoylglycerophosphocholine (Delta 4, 7, 10, 13, 16), Sn1-Lpc (22:5)-W6, EC 3.6.3.44, 3.6.3.1
   ATP [cytosol] + H2O [cytosol] + 1-Docosapentenoylglycerophosphocholine (Delta 4, 7, 10, 13, 16), Sn1-Lpc (22:5)-W6 [cytosol] => ADP [cytosol] + H+ [cytosol] + Pi [cytosol] + 1-Docosapentenoylglycerophosphocholine (Delta 4, 7, 10, 13, 16), Sn1-Lpc (22:5)-W6 [extracellular]
   Genes: ABCB4 or ATP8B1 or ATP8B2 or ABCA1 or ATP10A
   Evidence: PMID 9070263, 11355874, 25947375 Closed in the default model.

3857. Transport of 1-Docosapentenoylglycerophosphocholine (Delta 4, 7, 10, 13, 16), Sn1-Lpc (22:5)-W6, Vescicular, EC 3.6.3.44, 3.6.3.1
   1-Docosapentenoylglycerophosphocholine (Delta 4, 7, 10, 13, 16), Sn1-Lpc (22:5)-W6 [extracellular] => 1-Docosapentenoylglycerophosphocholine (Delta 4, 7, 10, 13, 16), Sn1-Lpc (22:5)-W6 [cytosol]
   Evidence: PMID 10856719 Closed in the default model.

3858. Transport of 1-Lignocericylglycerophosphocholine (24:0), Lysopc A C24, EC 3.6.3.44, 3.6.3.1
   ATP [cytosol] + H2O [cytosol] + 1-Lignocericylglycerophosphocholine (24:0), Lysopc A C24 [cytosol] => ADP [cytosol] + H+ [cytosol] + Pi [cytosol] + 1-Lignocericylglycerophosphocholine (24:0), Lysopc A C24 [extracellular]
   Genes: ABCB4 or ATP8B1 or ATP8B2 or ABCA1 or ATP10A
   Evidence: PMID 9070263, 11355874, 25947375 Closed in the default model.

3859. Transport of 1-Lignocericylglycerophosphocholine (24:0), Lysopc A C24, Vescicular, EC 3.6.3.44, 3.6.3.1
   1-Lignocericylglycerophosphocholine (24:0), Lysopc A C24 [extracellular] => 1-Lignocericylglycerophosphocholine (24:0), Lysopc A C24 [cytosol]
   Evidence: PMID 10856719 Closed in the default model.

3860. Transport of 1-Oleoylglycerophosphocholine (Delta 9), EC 3.6.3.44, 3.6.3.1
   ATP [cytosol] + H2O [cytosol] + 1-Oleoylglycerophosphocholine (Delta 9) [cytosol] => ADP [cytosol] + H+ [cytosol] + Pi [cytosol] + 1-Oleoylglycerophosphocholine (Delta 9) [extracellular]
   Genes: ABCB4 or ATP8B1 or ATP8B2 or ABCA1 or ATP10A
   Evidence: PMID 9070263, 11355874, 25947375 Closed in the default model.

3861. Transport of 1-Oleoylglycerophosphocholine (Delta 9), Vescicular, EC 3.6.3.44, 3.6.3.1
   1-Oleoylglycerophosphocholine (Delta 9) [extracellular] => 1-Oleoylglycerophosphocholine (Delta 9) [cytosol]
   Evidence: PMID 10856719 Closed in the default model.

3862. Transport of 1-Palmitoleoylglycerophosphocholine (Delta 9), EC 3.6.3.44, 3.6.3.1
   ATP [cytosol] + H2O [cytosol] + 1-Palmitoleoylglycerophosphocholine (Delta 9) [cytosol] => ADP [cytosol] + H+ [cytosol] + Pi [cytosol] + 1-Palmitoleoylglycerophosphocholine (Delta 9) [extracellular]
   Genes: ABCB4 or ATP8B1 or ATP8B2 or ABCA1 or ATP10A
   Evidence: PMID 9070263, 11355874, 25947375 Closed in the default model.

3863. Transport of 1-Palmitoleoylglycerophosphocholine (Delta 9), Vescicular, EC 3.6.3.44, 3.6.3.1
   1-Palmitoleoylglycerophosphocholine (Delta 9) [extracellular] => 1-Palmitoleoylglycerophosphocholine (Delta 9) [cytosol]
   Evidence: PMID 10856719 Closed in the default model.

3864. Transport of 1-Stearoylglycerophosphocholine, EC 3.6.3.44, 3.6.3.1
   ATP [cytosol] + H2O [cytosol] + 1-Stearoylglycerophosphocholine [cytosol] => ADP [cytosol] + H+ [cytosol] + Pi [cytosol] + 1-Stearoylglycerophosphocholine [extracellular]
   Genes: ABCB4 or ATP8B1 or ATP8B2 or ABCA1 or ATP10A
   Evidence: PMID 9070263, 11355874, 25947375 Closed in the default model.

3865. Transport of 1-Stearoylglycerophosphocholine, Vescicular, EC 3.6.3.44, 3.6.3.1
   1-Stearoylglycerophosphocholine [extracellular] => 1-Stearoylglycerophosphocholine [cytosol]
   Evidence: PMID 10856719 Closed in the default model.

3866. Transport of 1-Didecanoylglycerophosphoethanolamine (C12:0 Pe), EC 3.6.3.1
   ATP [cytosol] + H2O [cytosol] + 1-Didecanoylglycerophosphoethanolamine (C12:0 Pe) [cytosol] => ADP [cytosol] + H+ [cytosol] + Pi [cytosol] + 1-Didecanoylglycerophosphoethanolamine (C12:0 Pe) [extracellular]
   Genes: ATP11A or ATP11C
   Evidence: PMID 25947375 Closed in the default model.

3867. Transport of 1-Didecanoylglycerophosphoethanolamine (C12:0 Pe), Vescicular, EC 3.6.3.44, 3.6.3.1
   1-Didecanoylglycerophosphoethanolamine (C12:0 Pe) [extracellular] => 1-Didecanoylglycerophosphoethanolamine (C12:0 Pe) [cytosol]
   Evidence: PMID 10856719 Closed in the default model.

3868. Transport of 1-Tridecanoylglycerophosphoethanolamine (C13:0 Pe), EC 3.6.3.1
   ATP [cytosol] + H2O [cytosol] + 1-Tridecanoylglycerophosphoethanolamine (C13:0 Pe) [cytosol] => ADP [cytosol] + H+ [cytosol] + Pi [cytosol] + 1-Tridecanoylglycerophosphoethanolamine (C13:0 Pe) [extracellular]
   Genes: ATP11A or ATP11C
   Evidence: PMID 25947375 Closed in the default model.

3869. Transport of 1-Tridecanoylglycerophosphoethanolamine (C13:0 Pe), Vescicular, EC 3.6.3.44, 3.6.3.1
   1-Tridecanoylglycerophosphoethanolamine (C13:0 Pe) [extracellular] => 1-Tridecanoylglycerophosphoethanolamine (C13:0 Pe) [cytosol]
   Evidence: PMID 10856719 Closed in the default model.

3870. Transport of 1-Myristoylglycerophosphoethanolamine (C14:0 Pe), EC 3.6.3.1
   ATP [cytosol] + H2O [cytosol] + 1-Myristoylglycerophosphoethanolamine (C14:0 Pe) [cytosol] => ADP [cytosol] + H+ [cytosol] + Pi [cytosol] + 1-Myristoylglycerophosphoethanolamine (C14:0 Pe) [extracellular]
   Genes: ATP11A or ATP11C
   Evidence: PMID 25947375 Closed in the default model.

3871. Transport of 1-Myristoylglycerophosphoethanolamine (C14:0 Pe), Vescicular, EC 3.6.3.44, 3.6.3.1
   1-Myristoylglycerophosphoethanolamine (C14:0 Pe) [extracellular] => 1-Myristoylglycerophosphoethanolamine (C14:0 Pe) [cytosol]
   Evidence: PMID 10856719 Closed in the default model.

3872. Transport of 1-Pentadecanoylglycerophosphoethanolamine (C15:0 Pe), EC 3.6.3.1
   ATP [cytosol] + H2O [cytosol] + 1-Pentadecanoylglycerophosphoethanolamine (C15:0 Pe) [cytosol] => ADP [cytosol] + H+ [cytosol] + Pi [cytosol] + 1-Pentadecanoylglycerophosphoethanolamine (C15:0 Pe) [extracellular]
   Genes: ATP11A or ATP11C
   Evidence: PMID 25947375 Closed in the default model.

3873. Transport of 1-Pentadecanoylglycerophosphoethanolamine (C15:0 Pe), Vescicular, EC 3.6.3.44, 3.6.3.1
   1-Pentadecanoylglycerophosphoethanolamine (C15:0 Pe) [extracellular] => 1-Pentadecanoylglycerophosphoethanolamine (C15:0 Pe) [cytosol]
   Evidence: PMID 10856719 Closed in the default model.

3874. Transport of 1-Hexadecenoylglycerophosphoethanolamine (C16:1 Pe, Delta 9), EC 3.6.3.1
   ATP [cytosol] + H2O [cytosol] + 1-Hexadecenoylglycerophosphoethanolamine (C16:1 Pe, Delta 9) [cytosol] => ADP [cytosol] + H+ [cytosol] + Pi [cytosol] + 1-Hexadecenoylglycerophosphoethanolamine (C16:1 Pe, Delta 9) [extracellular]
   Genes: ATP11A or ATP11C
   Evidence: PMID 25947375 Closed in the default model.

3875. Transport of 1-Hexadecenoylglycerophosphoethanolamine (C16:1 Pe, Delta 9), Vescicular, EC 3.6.3.44, 3.6.3.1
   1-Hexadecenoylglycerophosphoethanolamine (C16:1 Pe, Delta 9) [extracellular] => 1-Hexadecenoylglycerophosphoethanolamine (C16:1 Pe, Delta 9) [cytosol]
   Evidence: PMID 10856719 Closed in the default model.

3876. Transport of 1-Heptadecanoylglycerophosphoethanolamine (C17:0 Pe), EC 3.6.3.1
   ATP [cytosol] + H2O [cytosol] + 1-Heptadecanoylglycerophosphoethanolamine (C17:0 Pe) [cytosol] => ADP [cytosol] + H+ [cytosol] + Pi [cytosol] + 1-Heptadecanoylglycerophosphoethanolamine (C17:0 Pe) [extracellular]
   Genes: ATP11A or ATP11C
   Evidence: PMID 25947375 Closed in the default model.

3877. Transport of 1-Heptadecanoylglycerophosphoethanolamine (C17:0 Pe), Vescicular, EC 3.6.3.44, 3.6.3.1
   1-Heptadecanoylglycerophosphoethanolamine (C17:0 Pe) [extracellular] => 1-Heptadecanoylglycerophosphoethanolamine (C17:0 Pe) [cytosol]
   Evidence: PMID 10856719 Closed in the default model.

3878. 1-Eicosatrienoylglycerophosphoethanolamine (Delta 11, 14, 17), Lpe (20:3), EC 3.6.3.1
   ATP [cytosol] + H2O [cytosol] + 1-Eicosatrienoylglycerophosphoethanolamine (Delta 11, 14, 17), Lpe (20:3) [cytosol] => ADP [cytosol] + H+ [cytosol] + Pi [cytosol] + 1-Eicosatrienoylglycerophosphoethanolamine (Delta 11, 14, 17), Lpe (20:3) [extracellular]
   Genes: ATP11A or ATP11C
   Evidence: PMID 25947375 Closed in the default model.

3879. 1-Eicosatrienoylglycerophosphoethanolamine (Delta 11, 14, 17), Lpe (20:3), Vescicular, EC 3.6.3.44, 3.6.3.1
   1-Eicosatrienoylglycerophosphoethanolamine (Delta 11, 14, 17), Lpe (20:3) [extracellular] => 1-Eicosatrienoylglycerophosphoethanolamine (Delta 11, 14, 17), Lpe (20:3) [cytosol]
   Evidence: PMID 10856719 Closed in the default model.

3880. Transport of 1-Docosahexenoylglyceroethanolamine (Delta 4, 7, 10, 13, 16, 19), Lpe (22:6), EC 3.6.3.1
   ATP [cytosol] + H2O [cytosol] + 1-Docosahexenoylglyceroethanolamine (Delta 4, 7, 10, 13, 16, 19), Lpe (22:6) [cytosol] => ADP [cytosol] + H+ [cytosol] + Pi [cytosol] + 1-Docosahexenoylglyceroethanolamine (Delta 4, 7, 10, 13, 16, 19), Lpe (22:6) [extracellular]
   Genes: ATP11A or ATP11C
   Evidence: PMID 25947375 Closed in the default model.

3881. Transport of 1-Docosahexenoylglyceroethanolamine (Delta 4, 7, 10, 13, 16, 19), Lpe (22:6), Vescicular, EC 3.6.3.44, 3.6.3.1
   1-Docosahexenoylglyceroethanolamine (Delta 4, 7, 10, 13, 16, 19), Lpe (22:6) [extracellular] => 1-Docosahexenoylglyceroethanolamine (Delta 4, 7, 10, 13, 16, 19), Lpe (22:6) [cytosol]
   Evidence: PMID 10856719 Closed in the default model.

3882. Transport of 2-Linoleoylglycerophosphoethanolamine, EC 3.6.3.1
   ATP [cytosol] + H2O [cytosol] + 2-Linoleoylglycerophosphoethanolamine [cytosol] => ADP [cytosol] + H+ [cytosol] + Pi [cytosol] + 2-Linoleoylglycerophosphoethanolamine [extracellular]
   Genes: ATP11A or ATP11C
   Evidence: PMID 25947375 Closed in the default model.

3883. Transport of 2-Linoleoylglycerophosphoethanolamine, Vescicular, EC 3.6.3.44, 3.6.3.1
   2-Linoleoylglycerophosphoethanolamine [extracellular] => 2-Linoleoylglycerophosphoethanolamine [cytosol]
   Evidence: PMID 10856719 Closed in the default model.

3884. Transport of 1-Arachidonoyl-Sn-Glycero-3-Phosphoethanolamine, EC 3.6.3.1
   ATP [cytosol] + H2O [cytosol] + 1-Arachidonoyl-Sn-Glycero-3-Phosphoethanolamine [cytosol] => ADP [cytosol] + H+ [cytosol] + Pi [cytosol] + 1-Arachidonoyl-Sn-Glycero-3-Phosphoethanolamine [extracellular]
   Genes: ATP11A or ATP11C
   Evidence: PMID 25947375 Closed in the default model.

3885. Transport of 1-Arachidonoyl-Sn-Glycero-3-Phosphoethanolamine, Vescicular, EC 3.6.3.44, 3.6.3.1
   1-Arachidonoyl-Sn-Glycero-3-Phosphoethanolamine [extracellular] => 1-Arachidonoyl-Sn-Glycero-3-Phosphoethanolamine [cytosol]
   Evidence: PMID 10856719 Closed in the default model.

3886. Transport of 1-Dihomo-Linolenoylglycerophosphoethanolamine (20:3, Delta 8, 11, 14), EC 3.6.3.1
   ATP [cytosol] + H2O [cytosol] + 1-Dihomo-Linolenoylglycerophosphoethanolamine (20:3, Delta 8, 11, 14) [cytosol] => ADP [cytosol] + H+ [cytosol] + Pi [cytosol] + 1-Dihomo-Linolenoylglycerophosphoethanolamine (20:3, Delta 8, 11, 14) [extracellular]
   Genes: ATP11A or ATP11C
   Evidence: PMID 25947375 Closed in the default model.

3887. Transport of 1-Dihomo-Linolenoylglycerophosphoethanolamine (20:3, Delta 8, 11, 14), Vescicular, EC 3.6.3.44, 3.6.3.1
   1-Dihomo-Linolenoylglycerophosphoethanolamine (20:3, Delta 8, 11, 14) [extracellular] => 1-Dihomo-Linolenoylglycerophosphoethanolamine (20:3, Delta 8, 11, 14) [cytosol]
   Evidence: PMID 10856719 Closed in the default model.

3888. Transport of 1-Linoleoylglycerophosphoethanolamine (Delta 9, 12), EC 3.6.3.1
   ATP [cytosol] + H2O [cytosol] + 1-Linoleoylglycerophosphoethanolamine (Delta 9,12) [cytosol] => ADP [cytosol] + H+ [cytosol] + Pi [cytosol] + 1-Linoleoylglycerophosphoethanolamine (Delta 9,12) [extracellular]
   Genes: ATP11A or ATP11C
   Evidence: PMID 25947375 Closed in the default model.

3889. Transport of 1-Linoleoylglycerophosphoethanolamine (Delta 9, 12), Vescicular, EC 3.6.3.44, 3.6.3.1
   1-Linoleoylglycerophosphoethanolamine (Delta 9,12) [extracellular] => 1-Linoleoylglycerophosphoethanolamine (Delta 9,12) [cytosol]
   Evidence: PMID 10856719 Closed in the default model.

3890. Transport of 1-Palmitoylglycerophosphoethanolamine, EC 3.6.3.1
   ATP [cytosol] + H2O [cytosol] + 1-Palmitoylglycerophosphoethanolamine [cytosol] => ADP [cytosol] + H+ [cytosol] + Pi [cytosol] + 1-Palmitoylglycerophosphoethanolamine [extracellular]
   Genes: ATP11A or ATP11C
   Evidence: PMID 25947375 Closed in the default model.

3891. Transport of 1-Palmitoylglycerophosphoethanolamine, Vescicular, EC 3.6.3.1
   1-Palmitoylglycerophosphoethanolamine [extracellular] => 1-Palmitoylglycerophosphoethanolamine [cytosol]
   Evidence: PMID 10856719 Closed in the default model.

3892. Transport of 1-Oleoylglycerophosphoethanolamine (Delta 9), EC 3.6.3.1
   ATP [cytosol] + H2O [cytosol] + 1-Oleoylglycerophosphoethanolamine (Delta 9) [cytosol] => ADP [cytosol] + H+ [cytosol] + Pi [cytosol] + 1-Oleoylglycerophosphoethanolamine (Delta 9) [extracellular]
   Genes: ATP11A or ATP11C
   Evidence: PMID 25947375 Closed in the default model.

3893. Transport of 1-Oleoylglycerophosphoethanolamine (Delta 9), Vescicular, EC 3.6.3.1
   1-Oleoylglycerophosphoethanolamine (Delta 9) [extracellular] => 1-Oleoylglycerophosphoethanolamine (Delta 9) [cytosol]
   Evidence: PMID 10856719 Closed in the default model.

3894. Transport of 1-Palmitoylglycerophosphocholine, EC 3.6.3.44, 3.6.3.1
   ATP [cytosol] + H2O [cytosol] + 1-Palmitoylglycerophosphocholine [cytosol] => ADP [cytosol] + H+ [cytosol] + Pi [cytosol] + 1-Palmitoylglycerophosphocholine [extracellular]
   Genes: ABCB4 or ATP8B1 or ATP8B2 or ABCA1 or ATP10A
   Evidence: PMID 9070263, 11355874, 25947375 Closed in the default model.

3895. Transport of 1-Palmitoylglycerophosphocholine, Vescicular, EC 3.6.3.44, 3.6.3.1
   1-Palmitoylglycerophosphocholine [extracellular] => 1-Palmitoylglycerophosphocholine [cytosol]
   Evidence: PMID 10856719 Closed in the default model.

3896. Transport of 1-Stearoylglycerophosphoethanolamine, EC 3.6.3.1
   ATP [cytosol] + H2O [cytosol] + 1-Stearoylglycerophosphoethanolamine [cytosol] => ADP [cytosol] + H+ [cytosol] + Pi [cytosol] + 1-Stearoylglycerophosphoethanolamine [extracellular]
   Genes: ATP11A or ATP11C
   Evidence: PMID 25947375 Closed in the default model.

3897. Transport of 1-Stearoylglycerophosphoethanolamine, Vescicular, EC 3.6.3.1
   1-Stearoylglycerophosphoethanolamine [extracellular] => 1-Stearoylglycerophosphoethanolamine [cytosol]
   Evidence: PMID 10856719 Closed in the default model.

3898. Transport of Sphingomyelin (D18:0/24:1)
   Sm (D18:0/24:1), Sphingomyelin [cytosol] => Sm (D18:0/24:1), Sphingomyelin [extracellular] Closed in the default model.

3899. Transport of Sphingomyelin (D18:0/24:1) Vescicular Transport, EC 3.6.3.1
   Sm (D18:0/24:1), Sphingomyelin [extracellular] => Sm (D18:0/24:1), Sphingomyelin [cytosol]
   Evidence: PMID 11581500, 10856719 Closed in the default model.

3900. Transport of Sphingomyelin (D18:0/24:1), Active Transport, EC 3.6.3.44
   ATP [cytosol] + H2O [cytosol] + Sm (D18:0/24:1), Sphingomyelin [cytosol] => ADP [cytosol] + H+ [cytosol] + Pi [cytosol] + Sm (D18:0/24:1), Sphingomyelin [extracellular]
   Genes: ABCB1 or ABCC1 Closed in the default model.

3901. Transport of Sphingomyelin (D18:1/14:0)
   Sm (D18:1/14:0), Sphingomyelin [cytosol] => Sm (D18:1/14:0), Sphingomyelin [extracellular] Closed in the default model.

3902. Transport of Sphingomyelin (D18:1/14:0), Vescicular Transport, EC 3.6.3.1
   Sm (D18:1/14:0), Sphingomyelin [extracellular] => Sm (D18:1/14:0), Sphingomyelin [cytosol]
   Evidence: PMID 11581500, 10856719 Closed in the default model.

3903. Transport of Sphingomyelin (D18:1/14:0), Active Transport, EC 3.6.3.44
   ATP [cytosol] + H2O [cytosol] + Sm (D18:1/14:0), Sphingomyelin [cytosol] => ADP [cytosol] + H+ [cytosol] + Pi [cytosol] + Sm (D18:1/14:0), Sphingomyelin [extracellular]
   Genes: ABCB1 or ABCC1 Closed in the default model.

3904. Transport of Sphingomyelin (D18:1/15:0)
   Sm (D18:1/15:0), Sphingomyelin [cytosol] => Sm (D18:1/15:0), Sphingomyelin [extracellular] Closed in the default model.

3905. Transport of Sphingomyelin (D18:1/15:0), Vescicular Transport, EC 3.6.3.1
   Sm (D18:1/15:0), Sphingomyelin [extracellular] => Sm (D18:1/15:0), Sphingomyelin [cytosol]
   Evidence: PMID 11581500, 10856719 Closed in the default model.

3906. Transport of Sphingomyelin (D18:1/15:0), Active Transport, EC 3.6.3.44
   ATP [cytosol] + H2O [cytosol] + Sm (D18:1/15:0), Sphingomyelin [cytosol] => ADP [cytosol] + H+ [cytosol] + Pi [cytosol] + Sm (D18:1/15:0), Sphingomyelin [extracellular]
   Genes: ABCB1 or ABCC1 Closed in the default model.

3907. Transport of Sphingomyelin (D18:1/16:0)
   Sm (D18:1/16:0), Sphingomyelin [cytosol] => Sm (D18:1/16:0), Sphingomyelin [extracellular] Closed in the default model.

3908. Transport of Sphingomyelin (D18:1/16:0), Vescicular Transport, EC 3.6.3.1
   Sm (D18:1/16:0), Sphingomyelin [extracellular] => Sm (D18:1/16:0), Sphingomyelin [cytosol]
   Evidence: PMID 11581500, 10856719 Closed in the default model.

3909. Transport of Sphingomyelin (D18:1/16:0), Active Transport, EC 3.6.3.44
   ATP [cytosol] + H2O [cytosol] + Sm (D18:1/16:0), Sphingomyelin [cytosol] => ADP [cytosol] + H+ [cytosol] + Pi [cytosol] + Sm (D18:1/16:0), Sphingomyelin [extracellular]
   Genes: ABCB1 or ABCC1 Closed in the default model.

Subsystem: Transport reactions